Alternate Carbon Metabolism in an organism or community that the file does not name
Subsystem of SRR9205827.asm1 (Gibbons-Lab/2021_microbiome_course_data), a genome-scale metabolic model of an organism or community that the file does not name. It holds 132 reactions and 124 genes.
The model file names no subsystems; reactions are grouped by the subsystem or pathway that their identifiers have in BiGG, VMH, KEGG or MetaCyc, so a group may be only a fragment of its pathway.

1. S-Propane-1,2-diol facilitated transport (12PPDt)
   (S)-Propane-1,2-diol [extracellular space] <=> (S)-Propane-1,2-diol [cytosol]
   Genes: k141_43_58
   MetaNetX MNXR94684

2. Lacaldehyde reductase (S-propane-1,2-diol forming) (LCARS), EC 1.1.1.77
   H+ + L-Lactaldehyde + NADH <=> (S)-Propane-1,2-diol + NAD+  (cytosol)
   Genes: k141_72_419
   Rhea 15933, 15934; KEGG R02258; MetaNetX MNXR95714

3. 1,3-propanediol dehydrogenase (13PPDH2)
   3-Hydroxypropanal + H+ + NADPH <=> 1,3-Propanediol + NADP+  (cytosol)
   Genes: k141_96_90

4. 2-dehydro-D-gluconate reductase (NADH) (2DGLCNRx)
   2-Dehydro-D-gluconate + H+ + NADH => D-Gluconate + NAD+  (cytosol)
   Genes: k141_114_333
   Rhea 27910, 27911; MetaNetX MNXR94783

5. 5-keto-D-gluconate 5-reductase (5DKGR)
   D-Gluconate + NAD+ <=> 5-Dehydro-D-gluconate + H+ + NADH  (cytosol)
   Genes: k141_99_133

6. 5-dehydro-D-gluconate reductase (5DGLCNR), EC 1.1.1.69
   5-Dehydro-D-gluconate + H+ + NADPH => D-Gluconate + NADP+  (cytosol)
   Genes: k141_99_133
   Rhea 23936, 23937; KEGG R01740; MetaNetX MNXR95065

7. Gluconokinase (GNK), EC 2.7.1.12
   ATP + D-Gluconate => 6-Phospho-D-gluconate + ADP + H+  (cytosol)
   Genes: k141_68_9
   Rhea 19433, 19434; KEGG R01737; MetaNetX MNXR100390

8. L-idonate 5-dehydrogenase (IDOND), EC 1.1.1.264, 1.1.1.366
   5-Dehydro-D-gluconate + H+ + NADH <=> L-Idonate + NAD+  (cytosol)
   Rhea 21172, 21173; KEGG R05683; MetaNetX MNXR100801

9. 2-dehydro-D-gluconate reductase (NADPH) (2DGLCNRy), EC 1.1.1.215
   2-Dehydro-D-gluconate + H+ + NADPH => D-Gluconate + NADP+  (cytosol)
   Genes: k141_114_333
   Rhea 16653, 16654; KEGG R01739; MetaNetX MNXR94784

10. Alpha-amylase (AAMYL)
   1,4-alpha-D-glucan => Maltohexaose  (cytosol)
   Genes: k141_43_44
   MetaNetX MNXR95153

11. Amylomaltase (maltohexaose) (AMALT4), EC 2.4.1.25
   Maltose + Maltohexaose => D-Glucose + Maltoheptaose  (cytosol)
   Genes: k141_129_178
   MetaNetX MNXR95803

12. Xylose isomerase (XYLI2), EC 5.3.1.5
   D-Glucose <=> D-Fructose  (cytosol)
   Genes: k141_35_145
   Rhea 28546, 28547; KEGG R00307; MetaNetX MNXR105254

13. Hexokinase (D-fructose:ATP) (HEX7), EC 2.7.1.1, 2.7.1.4
   ATP + D-Fructose => ADP + D-Fructose 6-phosphate + H+  (cytosol)
   Genes: k141_117_116 or k141_129_295 or k141_4_274 or k141_55_29 or k141_70_80
   KEGG R00867; MetaNetX MNXR100614

14. D-fructose 6-phosphate phosphatase (F6PP)
   D-Fructose 6-phosphate + H2O => D-Fructose + Phosphate  (cytosol)
   Genes: k141_43_36 or k141_72_2
   MetaNetX MNXR99077

15. Mannose-6-phosphate isomerase (MAN6PI), EC 5.3.1.8
   D-Mannose 6-phosphate <=> D-Fructose 6-phosphate  (cytosol)
   Genes: k141_140_94 or k141_96_154 or k141_9_27
   KEGG R01819; MetaNetX MNXR101382

16. Maltodextrin glucosidase (maltoheptaose) (MLTG5), EC 3.2.1.20
   H2O + Maltoheptaose => D-Glucose + Maltohexaose  (cytosol)
   Genes: k141_43_44 or k141_4_9
   MetaNetX MNXR101623

17. Maltodextrin glucosidase (maltohexaose) (MLTG4), EC 3.2.1.20
   H2O + Maltohexaose => D-Glucose + Maltopentaose  (cytosol)
   Genes: k141_43_44 or k141_4_9
   MetaNetX MNXR101622

18. Amylomaltase (maltopentaose) (AMALT3), EC 2.4.1.25
   Maltose + Maltopentaose => D-Glucose + Maltohexaose  (cytosol)
   Genes: k141_129_178
   MetaNetX MNXR95802

19. Maltodextrin phosphorylase (maltohexaose) (MLTP2), EC 2.4.1.1
   Maltohexaose + Phosphate <=> D-Glucose 1-phosphate + Maltopentaose  (cytosol)
   Genes: k141_96_9
   Rhea 29683, 29684; MetaNetX MNXR101633

20. Maltodextrin phosphorylase (maltopentaose) (MLTP1), EC 2.4.1.1
   Maltopentaose + Phosphate <=> D-Glucose 1-phosphate + Maltotetraose  (cytosol)
   Genes: k141_96_9
   Rhea 29647, 29648; MetaNetX MNXR101632

21. Maltodextrin phosphorylase (maltoheptaose) (MLTP3), EC 2.4.1.1
   Maltoheptaose + Phosphate <=> D-Glucose 1-phosphate + Maltohexaose  (cytosol)
   Genes: k141_96_9
   MetaNetX MNXR101634

22. Phosphoglucomutase (PGMT), EC 5.4.2.2, 5.4.2.5, 5.4.2.8
   D-Glucose 1-phosphate <=> D-Glucose 6-phosphate  (cytosol)
   Genes: k141_107_168 or k141_129_279 or k141_33_6 or k141_72_80 or k141_84_50
   KEGG R08639; MetaNetX MNXR102548

23. Alpha,alpha-trehalose-phosphate synthase (UDP-forming) (TRE6PS), EC 2.4.1.15
   D-Glucose 6-phosphate + UDPglucose => H+ + Alpha,alpha'-Trehalose 6-phosphate + UDP  (cytosol)
   Genes: k141_78_18
   Rhea 18889, 18890; KEGG R00836, R06043; MetaNetX MNXR143415

24. Trehalose-6-phosphate hydrolase (TRE6PH), EC 3.2.1.122, 3.2.1.93
   H2O + Alpha,alpha'-Trehalose 6-phosphate => D-Glucose 6-phosphate + D-Glucose  (cytosol)
   Genes: k141_140_70 or k141_72_348
   Rhea 23008, 23009; KEGG R00837, R06113; MetaNetX MNXR104925

25. Trehalose-phosphatase (TRE6PP), EC 3.1.3.12
   H2O + Alpha,alpha'-Trehalose 6-phosphate => Phosphate + Trehalose  (cytosol)
   Genes: k141_72_313 or k141_78_18
   Rhea 23420, 23421; KEGG R02778, R06228; MetaNetX MNXR104926

26. Maltose trehalose isomerase (MTI), EC 5.4.99.16
   Trehalose <=> Maltose  (cytosol)
   Genes: k141_140_70
   Rhea 15145, 15146; KEGG R01557, R06218; MetaNetX MNXR101757

27. Amylomaltase (maltotriose) (AMALT1), EC 2.4.1.25
   Maltose + Maltotriose => D-Glucose + Maltotetraose  (cytosol)
   Genes: k141_129_178
   MetaNetX MNXR95800

28. Amylomaltase (maltotetraose) (AMALT2), EC 2.4.1.25
   Maltose + Maltotetraose => D-Glucose + Maltopentaose  (cytosol)
   Genes: k141_129_178
   MetaNetX MNXR95801

29. Maltodextrin glucosidase (maltopentaose) (MLTG3), EC 3.2.1.20, 3.2.1.74
   H2O + Maltopentaose => D-Glucose + Maltotetraose  (cytosol)
   Genes: k141_43_44 or k141_4_9
   MetaNetX MNXR101621

30. Maltodextrin glucosidase (maltotetraose) (MLTG2)
   H2O + Maltotetraose => D-Glucose + Maltotriose  (cytosol)
   Genes: k141_43_43 or k141_43_44 or k141_4_9
   MetaNetX MNXR101620

31. Maltodextrin glucosidase (maltotriose) (MLTG1), EC 3.2.1.20
   H2O + Maltotriose => D-Glucose + Maltose  (cytosol)
   Genes: k141_107_71 or k141_43_43 or k141_43_44 or k141_4_9
   MetaNetX MNXR101619

32. N-acetylmuramate 6-phosphate hydrolase (ACM6PH), EC 4.2.1.126
   N-acetylmuramate 6-phosphate + H2O => N-Acetyl-D-glucosamine 6-phosphate + D-Lactate  (cytosol)
   Genes: k141_72_267
   Rhea 26410, 26411; KEGG R08555; MetaNetX MNXR95273

33. N-acetylglucosamine-6-phosphate deacetylase (AGDC), EC 3.5.1.25
   N-Acetyl-D-glucosamine 6-phosphate + H2O => Acetate + D-Glucosamine 6-phosphate  (cytosol)
   Genes: k141_72_220 or k141_96_274 or k141_96_275
   Rhea 22936, 22937; KEGG R02059; MetaNetX MNXR95528

34. Glucosamine-6-phosphate deaminase (G6PDA), EC 3.5.99.6
   D-Glucosamine 6-phosphate + H2O => D-Fructose 6-phosphate + Ammonium  (cytosol)
   Genes: k141_107_14
   KEGG R00765; MetaNetX MNXR99905

35. N-acetylmannosamine 6-phosphate epimerase (AMANAPEr), EC 5.1.3.9
   N-Acetyl-D-mannosamine 6-phosphate <=> N-Acetyl-D-glucosamine 6-phosphate  (cytosol)
   Rhea 25257, 25258; KEGG R02087; MetaNetX MNXR95804

36. N-Acetylneuraminate lyase (ACNML), EC 4.1.3.3
   N-Acetylneuraminate => N-Acetyl-D-mannosamine + Pyruvate  (cytosol)
   Genes: k141_40_140
   Rhea 23296, 23297; KEGG R01811; MetaNetX MNXR95296

37. N-acetyl-D-mannosamine kinase (AMANK), EC 2.7.1.60
   N-Acetyl-D-mannosamine + ATP => N-Acetyl-D-mannosamine 6-phosphate + ADP + H+  (cytosol)
   Genes: k141_120_36 or k141_55_29
   Rhea 25253, 25254; KEGG R02705; MetaNetX MNXR95805

38. 2-dehydro-3-deoxy-6-phosphogalactonate aldolase (DDPGALA), EC 4.1.2.21, 4.1.2.55
   2-Dehydro-3-deoxy-D-galactonate 6-phosphate <=> Glyceraldehyde 3-phosphate + Pyruvate  (cytosol)
   Rhea 24464, 24465; KEGG R01064; MetaNetX MNXR97220

39. Tagatose-bisphosphate aldolase (TGBPA), EC 4.1.2.40
   D-Tagatose 1,6-biphosphate <=> Dihydroxyacetone phosphate + Glyceraldehyde 3-phosphate  (cytosol)
   Genes: k141_140_37
   Rhea 22948, 22949; KEGG R01069; MetaNetX MNXR104798

40. Alkaline phosphatase (ALKP), EC 3.1.3.1, 3.1.3.2
   Dihydroxyacetone phosphate + H2O => Dihydroxyacetone + Phosphate  (cytosol)
   Genes: k141_46_43 or k141_72_350
   Rhea 51728, 51729; KEGG R01010; MetaNetX MNXR95764

41. Dihydroxyacetone phosphotransferase (DHAPT), EC 2.7.1.121
   Dihydroxyacetone + Phosphoenolpyruvate => Dihydroxyacetone phosphate + Pyruvate  (cytosol)
   Genes: k141_96_255
   Rhea 18381, 18382; KEGG R01012; MetaNetX MNXR97364

42. L-fuculose 1-phosphate aldolase (FCLPA), EC 4.1.2.17
   L-Fuculose 1-phosphate <=> Dihydroxyacetone phosphate + L-Lactaldehyde  (cytosol)
   Genes: k141_9_17
   Rhea 12933, 12934; KEGG R02262; MetaNetX MNXR99470

43. Glycerol-3-phosphate dehydrogenase (NADP) (G3PD2), EC 1.1.1.94
   Glycerol 3-phosphate + NADP+ <=> Dihydroxyacetone phosphate + H+ + NADPH  (cytosol)
   Genes: k141_129_283
   Rhea 11096, 11097; KEGG R00844; MetaNetX MNXR99877

44. Rhamnulose-1-phosphate aldolase (RMPA), EC 4.1.2.19
   L-Rhamnulose 1-phosphate <=> Dihydroxyacetone phosphate + L-Lactaldehyde  (cytosol)
   Genes: k141_72_415 or k141_72_418
   Rhea 19689, 19690; KEGG R02263; MetaNetX MNXR104043

45. Methylisocitrate lyase (MCITL2), EC 4.1.3.30
   Methylisocitrate <=> Pyruvate + Succinate  (cytosol)
   Rhea 16809, 16810; KEGG R00409; MetaNetX MNXR101415

46. 3-oxoacid CoA-transferase (Succinyl-CoA: 3-methylbutanoate) (OCOAT2r)
   3-Methylbutanoic acid + Succinyl-CoA <=> Isovaleryl-CoA + Succinate  (cytosol)
   Genes: k141_99_94
   MetaNetX MNXR102149

47. 3-Methylbutanoyl-CoA:(acceptor) 2,3-oxidoreductase (MBCOAi), EC 1.3.8.4, 1.3.8.7, 1.3.99.10
   FAD + Isovaleryl-CoA <=> 3-Methylbut-2-enoyl-CoA + FADH2  (cytosol)
   Rhea 12276, 12277; KEGG R04095; MetaNetX MNXR95318

48. Propanoyl-CoA: succinate CoA-transferase (PPCSCT), EC 2.8.3.1
   Propanoyl-CoA + Succinate => Propionate (n-C3:0) + Succinyl-CoA  (cytosol)
   Genes: k141_99_94
   MetaNetX MNXR103103

49. Acetate-CoA ligase (ADP-forming) (ACCOAL), EC 6.2.1.13
   ATP + CoA + Propionate (n-C3:0) => ADP + Phosphate + Propanoyl-CoA  (cytosol)
   Genes: k141_72_407
   MetaNetX MNXR95221

50. 2-methylcitrate synthase (MCITS), EC 2.3.3.5
   H2O + Oxaloacetate + Propanoyl-CoA => 2-Methylcitrate + CoA + H+  (cytosol)
   Genes: k141_25_41
   Rhea 23780, 23781; KEGG R00931; MetaNetX MNXR101417

51. 2-methylcitrate dehydratase (MCITD), EC 4.2.1.79
   2-Methylcitrate => Cis-2-Methylaconitate + H2O  (cytosol)
   Rhea 17725, 17726; KEGG R04424; MetaNetX MNXR101413

52. 2-methylisocitrate dehydratase (MICITDr), EC 4.2.1.99
   Cis-2-Methylaconitate + H2O <=> Methylisocitrate  (cytosol)
   Genes: k141_25_39
   Rhea 17941, 17942; KEGG R04425; MetaNetX MNXR101580

53. Phosphate acetyltransferase (PTA2), EC 2.3.1.222, 2.3.1.8
   Phosphate + Propanoyl-CoA => CoA + Propanoyl phosphate  (cytosol)
   Genes: k141_36_77 or k141_72_312
   Rhea 28046, 28047; KEGG R00921; MetaNetX MNXR102416

54. Propionate kinase (PPAKr), EC 2.7.2.15
   ADP + Propanoyl phosphate <=> ATP + Propionate (n-C3:0)  (cytosol)
   Genes: k141_72_313
   MetaNetX MNXR95897

55. Methylmalonyl-CoA mutase (MMM)
   Succinyl-CoA => (S)-Methylmalonyl-CoA  (cytosol)
   Genes: k141_25_10
   MetaNetX MNXR101660

56. Methylmalonyl-CoA decarboxylase (MMCD), EC 4.1.1.41, 4.1.1.9
   H+ + (S)-Methylmalonyl-CoA => CO2 + Propanoyl-CoA  (cytosol)
   Genes: k141_140_42
   Rhea 21396, 21397; KEGG R00923; MetaNetX MNXR101656

57. Methylmalonyl-CoA epimerase (MME), EC 5.1.99.1
   (R)-Methylmalonyl-CoA <=> (S)-Methylmalonyl-CoA  (cytosol)
   Genes: k141_140_43
   Rhea 20553, 20554; KEGG R02765; MetaNetX MNXR101657

58. Methylmalonyl-CoA mutase (MMM2), EC 5.4.99.2
   Succinyl-CoA => (R)-Methylmalonyl-CoA  (cytosol)
   Genes: k141_25_10 or (k141_25_10 and k141_25_9)
   Rhea 22888, 22889; KEGG R00833; MetaNetX MNXR101661

59. Alcohol dehydrogenase (glycerol) (ALCD19), EC 1.1.1.21, 1.1.1.72
   D-Glyceraldehyde + H+ + NADH <=> Glycerol + NAD+  (cytosol)
   Genes: k141_32_20 or k141_42_32 or k141_72_237 or k141_72_419
   Rhea 30027, 30028; KEGG R01036; MetaNetX MNXR95709

60. Glycerol kinase (GLYK), EC 2.7.1.30
   ATP + Glycerol => ADP + Glycerol 3-phosphate + H+  (cytosol)
   Genes: k141_68_9 or k141_96_20
   Rhea 21644, 21645; KEGG R00847; MetaNetX MNXR100348

61. Glycerol-3-phosphatase (G3PT), EC 3.1.3.2, 3.1.3.21
   Glycerol 3-phosphate + H2O => Glycerol + Phosphate  (cytosol)
   Genes: k141_43_36
   KEGG R00841; MetaNetX MNXR99894

62. Alcohol dehydrogenase (butanol) (ALCD4), EC 1.1.1.-
   Butanol + NAD+ <=> Butanal + H+ + NADH  (cytosol)
   Genes: k141_72_419
   Rhea 33199, 33200; KEGG R03544; MetaNetX MNXR95728

63. Aldehyde dehydrogenase (butanal, NAD) (ALDD4)
   Butanal + H2O + NAD+ => Butyrate (n-C4:0) + 2 H+ + NADH  (cytosol)
   MetaNetX MNXR95755

64. Aldehyde dehydrogenase (propanal, NADP) (ALDD3y)
   H2O + NADP+ + Propanal => 2 H+ + NADPH + Propionate (n-C3:0)  (cytosol)
   Genes: k141_96_90
   MetaNetX MNXR95754

65. Altronate hydrolase (ALTRH), EC 4.2.1.7
   D-Altronate => 2-Dehydro-3-deoxy-D-gluconate + H2O  (cytosol)
   Genes: k141_96_39
   Rhea 15957, 15958; KEGG R01540; MetaNetX MNXR138045

66. 2-dehydro-3-deoxygluconokinase (DDGLK), EC 2.7.1.178, 2.7.1.45
   2-Dehydro-3-deoxy-D-gluconate + ATP => 2-Dehydro-3-deoxy-D-gluconate 6-phosphate + ADP + H+  (cytosol)
   Genes: k141_96_41
   Rhea 14797, 14798; KEGG R01541; MetaNetX MNXR138209

67. L-fucose isomerase (ARABDI), EC 5.3.1.3
   D Arabinose <=> D-Ribulose  (cytosol)
   Genes: k141_96_22
   Rhea 13849, 13850; KEGG R01577; MetaNetX MNXR95909

68. L-arabinose isomerase (ARAI), EC 5.3.1.4, 5.3.1.5
   L-Arabinose <=> L-Ribulose  (cytosol)
   Genes: k141_9_16
   MetaNetX MNXR95922

69. L-ribulokinase (L-ribulose) (RBK_L1), EC 2.7.1.16
   ATP + L-Ribulose => ADP + H+ + L-Ribulose 5-phosphate  (cytosol)
   Genes: k141_35_146 or k141_9_15
   Rhea 22072, 22073; KEGG R02439; MetaNetX MNXR103433

70. L-ribulose-phosphate 4-epimerase (RBP4E), EC 5.1.3.4
   L-Ribulose 5-phosphate <=> D-Xylulose 5-phosphate  (cytosol)
   Genes: k141_107_172 or k141_9_17
   Rhea 22368, 22369; KEGG R05850; MetaNetX MNXR103434

71. 3,5-cyclic-nucleotide phosphodiesterase (CDGUNPD)
   Cyclic diguanosine monophosphate + H2O => 5-Phosphoguanylyl(3->5)guanosine + H+  (cytosol)
   Genes: k141_114_129 or k141_120_27 or k141_140_92 or k141_40_17 or k141_78_11
   MetaNetX MNXR96524

72. 2,4-dihydroxyhept-2-ene-1,7-dioic acid aldolase (DHEDAA), EC 4.1.2.52
   2,4-Dihydroxyhept-2-enedioate => Pyruvate + Succinic semialdehyde  (cytosol)
   KEGG R01647; MetaNetX MNXR138233

73. 2,5-diketo-D-gluconate reductase (DKGLCNR1)
   2,5-diketo-D-gluconate + H+ + NADPH => 2-Dehydro-L-gulonate + NADP+  (cytosol)
   Genes: k141_104_57 or k141_40_60
   MetaNetX MNXR97489

74. 2-Dehydro-L-gulonate reductase to gluconate (NADH) (2DGULRGx)
   2-Dehydro-L-gulonate + H+ + NADH => D-Gluconate + NAD+  (cytosol)
   Genes: k141_114_333
   MetaNetX MNXR94785

75. 2-Dehydro-L-gulonate reductase to gluconate (NADPH) (2DGULRGy)
   2-Dehydro-L-gulonate + H+ + NADPH => D-Gluconate + NADP+  (cytosol)
   Genes: k141_114_333
   MetaNetX MNXR94786

76. 2-dehydro-L-gulonate reductase (NADH) (2DGULRx)
   2-Dehydro-L-gulonate + H+ + NADH => L-Idonate + NAD+  (cytosol)
   Genes: k141_114_333
   MetaNetX MNXR94787

77. 2-dehydro-L-gulonate reductase (NADPH) (2DGULRy)
   2-Dehydro-L-gulonate + H+ + NADPH => L-Idonate + NADP+  (cytosol)
   Genes: k141_114_333
   MetaNetX MNXR94788

78. 2,5-diketo-D-gluconate reductase (NADH) (DKGLCNR2x)
   2,5-diketo-D-gluconate + H+ + NADH => 5-Dehydro-D-gluconate + NAD+  (cytosol)
   Genes: k141_114_333
   Rhea 30103, 30104; MetaNetX MNXR97490

79. 2,5-diketo-D-gluconate reductase (NADPH) (DKGLCNR2y), EC 1.1.1.215
   2,5-diketo-D-gluconate + H+ + NADPH => 5-Dehydro-D-gluconate + NADP+  (cytosol)
   Genes: k141_114_333
   Rhea 27634, 27635; KEGG R08879; MetaNetX MNXR97491

80. Deoxyribokinase (DRBK), EC 2.7.1.15
   ATP + Deoxyribose => 2-Deoxy-D-ribose 5-phosphate + ADP + H+  (cytosol)
   Genes: k141_4_274
   KEGG R02750; MetaNetX MNXR97781

81. Deoxyribose-phosphate aldolase (DRPA), EC 4.1.2.4
   2-Deoxy-D-ribose 5-phosphate => Acetaldehyde + Glyceraldehyde 3-phosphate  (cytosol)
   Genes: k141_68_7 or k141_99_181
   Rhea 12821, 12822; KEGG R01066; MetaNetX MNXR97787

82. Aldehyde dehydrogenase (acetaldehyde, NADP) (ALDD2y), EC 1.2.1.-, 1.2.1.4, 1.2.1.5
   Acetaldehyde + H2O + NADP+ => Acetate + 2 H+ + NADPH  (cytosol)
   Genes: k141_40_89 or k141_96_90 or k141_9_69
   Rhea 25298, 25299; KEGG R00711; MetaNetX MNXR95750

83. D(-)-tartrate dehydratase (DTARTD), EC 4.2.1.81
   D-tartrate => H2O + Oxaloacetate  (cytosol)
   Genes: k141_129_82
   Rhea 18289, 18290; KEGG R00340; MetaNetX MNXR97802

84. D-fructose 1-phosphate phosphatase (F1PP)
   D-Fructose 1-phosphate + H2O => D-Fructose + Phosphate  (cytosol)
   Genes: k141_43_36 or k141_72_2

85. L-fucose isomerase (FCI), EC 5.3.1.3
   L-Fucose <=> L-fuculose  (cytosol)
   Genes: k141_96_22
   MetaNetX MNXR99468

86. L-fuculokinase (FCLK), EC 2.7.1.51
   ATP + L-fuculose => ADP + L-Fuculose 1-phosphate + H+  (cytosol)
   Rhea 12376, 12377; KEGG R03241; MetaNetX MNXR99469

87. Beta-fructofuranosidase (FFSD), EC 3.2.1.26
   H2O + Sucrose 6-phosphate => D-Fructose + D-Glucose 6-phosphate  (cytosol)
   Genes: k141_70_77
   KEGG R03921; MetaNetX MNXR99590

88. Galactarate dehydratase (GALCTD), EC 4.2.1.42
   D-Galactarate => 5-Dehydro-4-deoxy-D-glucarate + H2O  (cytosol)
   Genes: k141_43_40 or k141_96_39
   Rhea 16005, 16006; KEGG R05608; MetaNetX MNXR99955

89. 5-dehydro-4-deoxyglucarate aldolase (GLCRAL), EC 4.1.2.20
   5-Dehydro-4-deoxy-D-glucarate => 2-Hydroxy-3-oxopropanoate + Pyruvate  (cytosol)
   Rhea 27726, 27727; KEGG R02754; MetaNetX MNXR100219

90. Hydroxypyruvate isomerase (HPYRI), EC 5.3.1.22
   Hydroxypyruvate <=> 2-Hydroxy-3-oxopropanoate  (cytosol)
   Rhea 11952, 11953; KEGG R01394; MetaNetX MNXR100692

91. Galactonate dehydratase (GALCTND), EC 4.2.1.140, 4.2.1.6
   D-Galactonate => 2-Dehydro-3-deoxy-D-galactonate + H2O  (cytosol)
   Rhea 18649, 18650; KEGG R03033; MetaNetX MNXR99957

92. 2-dehydro-3-deoxygalactonokinase (DDGALK), EC 2.7.1.178, 2.7.1.58
   2-Dehydro-3-deoxy-D-galactonate + ATP => 2-Dehydro-3-deoxy-D-galactonate 6-phosphate + ADP + H+  (cytosol)
   Rhea 16525, 16526; KEGG R03387; MetaNetX MNXR97213

93. Aldose-1-epimerase (GALM2pp), EC 5.1.3.3
   Beta D-Galactose => D-Galactose  (periplasm)
   Genes: k141_72_167
   Rhea 28675, 28676; MetaNetX MNXR99987

94. A-galactosidase (melibiose) (GALS3), EC 3.2.1.22
   H2O + Melibiose => D-Galactose + D-Glucose  (cytosol)
   Genes: k141_104_72 or k141_4_9 or k141_72_73 or k141_99_41
   MetaNetX MNXR138470

95. Galactokinase (GALKr), EC 2.7.1.6
   ATP + D-Galactose <=> ADP + Alpha-D-Galactose 1-phosphate + H+  (cytosol)
   Genes: k141_9_24
   Rhea 13553, 13554; KEGG R01092; MetaNetX MNXR99985

96. Galactitol-1-phosphate dehydrogenase (GLTPD), EC 1.1.1.251
   Galactitol 1-phosphate + NAD+ <=> H+ + NADH + D-Tagatose 6-phosphate  (cytosol)
   Genes: k141_72_237
   KEGG R05571; MetaNetX MNXR100275

97. Phosphofructokinase (PFK_2), EC 2.7.1.11, 2.7.1.144, 2.7.1.56
   ATP + D-Tagatose 6-phosphate => ADP + H+ + D-Tagatose 1,6-biphosphate  (cytosol)
   Genes: k141_129_54 or k141_36_1 or k141_72_8
   Rhea 12420, 12421; KEGG R03236; MetaNetX MNXR102509

98. Glucuronate isomerase (D-galacturonate) (GUI2), EC 5.3.1.12
   D-Galacturonate <=> D-Tagaturonate  (cytosol)
   Genes: k141_35_125
   KEGG R01983; MetaNetX MNXR100469

99. Tagaturonate reductase (TAGURr), EC 1.1.1.58
   D-Altronate + NAD+ <=> H+ + NADH + D-Tagaturonate  (cytosol)
   Genes: k141_35_123
   Rhea 17813, 17814; KEGG R02555; MetaNetX MNXR104710

100. Hydroxypyruvate reductase (NADH) (HPYRRx), EC 1.1.1.26, 1.1.1.29, 1.1.1.81
   H+ + Hydroxypyruvate + NADH => (R)-Glycerate + NAD+  (cytosol)
   Genes: k141_107_240 or k141_114_333 or k141_33_31 or k141_72_13
   Rhea 17905, 17906; KEGG R01388; MetaNetX MNXR100325

101. Hydroxypyruvate reductase (NADPH) (HPYRRy), EC 1.1.1.79, 1.1.1.81
   H+ + Hydroxypyruvate + NADPH => (R)-Glycerate + NADP+  (cytosol)
   Genes: k141_114_333 or k141_72_13
   Rhea 18657, 18658; KEGG R01392; MetaNetX MNXR100336

102. B-galactosidase (LACZ), EC 3.2.1.108, 3.2.1.23
   H2O + Lactose => D-Galactose + D-Glucose  (cytosol)
   Genes: k141_114_36 or k141_140_106 or k141_4_311 or k141_62_7 or k141_72_193 or k141_95_28
   Rhea 10076, 10077; KEGG R01100, R06114; MetaNetX MNXR101000

103. B-galactosidase (LACZpp), EC 3.2.1.108, 3.2.1.23
   H2O + Lactose => D-Galactose + D-Glucose  (periplasm)
   Genes: k141_4_311 or k141_4_44 or k141_72_206
   Rhea 10076, 10077; KEGG R01100, R06114; MetaNetX MNXR101000

104. Lyxose isomerase (LYXI), EC 5.3.1.-
   L-Lyxose => L-Xylulose  (cytosol)
   Genes: k141_72_416
   KEGG R01906; MetaNetX MNXR138561

105. L-xylulokinase (XYLK2), EC 2.7.1.53
   ATP + L-Xylulose => ADP + H+ + L-Xylulose 5-phosphate  (cytosol)
   Rhea 18869, 18870; KEGG R01901; MetaNetX MNXR138925

106. L-xylulose 5-phosphate 3-epimerase (X5PL3E), EC 5.-.-.-, 5.1.3.22
   L-Xylulose 5-phosphate => L-Ribulose 5-phosphate  (cytosol)
   Rhea 18497, 18498; KEGG R03244; MetaNetX MNXR105224

107. Malate decarboxylating oxidoreductase (decarboxylating) (MALDDH), EC 1.1.1.83
   D-Malate + NAD+ => CO2 + NADH + Pyruvate  (cytosol)
   Genes: k141_60_6
   Rhea 18365, 18366; KEGG R00215; MetaNetX MNXR101339

108. Mannonate oxidoreductase (MANAO), EC 1.1.1.57
   D-Mannonate + NAD+ <=> D-Fructuronate + H+ + NADH  (cytosol)
   Genes: k141_32_94
   Rhea 15729, 15730; KEGG R02454; MetaNetX MNXR101389

109. Glucuronate isomerase (D-glucuronate) (GUI1), EC 5.3.1.12
   D-Glucuronate <=> D-Fructuronate  (cytosol)
   Genes: k141_35_125
   Rhea 13049, 13050; KEGG R01482; MetaNetX MNXR100468

110. 1-O-Methyl-Beta-D-glucuronidase (METGLCUR)
   H2O + 1-O-methyl-Beta-D-glucuronate => D-Glucuronate + Methanol  (cytosol)
   Genes: k141_4_229

111. Alcohol dehydrogenase (methanol) (ALCD1), EC 1.1.1.244
   Methanol + NAD+ <=> Formaldehyde + H+ + NADH  (cytosol)
   Genes: k141_36_73 or k141_72_419
   Rhea 19401, 19402; KEGG R00605; MetaNetX MNXR95708

112. D-mannonate hydrolyase (MNNH), EC 4.2.1.8
   D-Mannonate => 2-Dehydro-3-deoxy-D-gluconate + H2O  (cytosol)
   Genes: k141_104_19 or k141_104_53 or k141_40_88
   Rhea 20097, 20098; KEGG R05606; MetaNetX MNXR138624

113. 2-Oxobutanoate formate lyase (OBTFL), EC 2.3.1.54
   2-Oxobutanoate + CoA => Formate + Propanoyl-CoA  (cytosol)
   Genes: k141_114_126 or k141_43_82 or (k141_43_81 and k141_43_82)
   Rhea 28054, 28055; KEGG R06987; MetaNetX MNXR102135

114. Phosphoglycolate phosphatase (PGLYCP), EC 3.1.3.18
   2-Phosphoglycolate + H2O => Glycolate + Phosphate  (cytosol)
   Genes: k141_79_65 or k141_84_50 or k141_96_296
   Rhea 14369, 14370; KEGG R01334; MetaNetX MNXR102543

115. Phosphomannomutase (PMANM), EC 5.4.2.8
   D-Mannose 1-phosphate <=> D-Mannose 6-phosphate  (cytosol)
   Genes: k141_107_168 or k141_33_6
   Rhea 11140, 11141; KEGG R01818; MetaNetX MNXR101729

116. Mannose 6-phosphate phosphatase (MN6PP)
   H2O + D-Mannose 6-phosphate => D-Mannose + Phosphate  (cytosol)
   Genes: k141_43_36 or k141_72_2
   Rhea 28554, 28555; MetaNetX MNXR101671

117. Hexokinase (D-mannose:ATP) (HEX4), EC 2.7.1.1, 2.7.1.7
   ATP + D-Mannose => ADP + H+ + D-Mannose 6-phosphate  (cytosol)
   Genes: k141_117_116 or k141_55_29
   Rhea 11028, 11029; KEGG R01326; MetaNetX MNXR95795

118. Propane-1,2-diol:NADP+ 1-oxidoreductase (PPDOy), EC 1.1.1
   H+ + D-Lactaldehyde + NADPH => (R)-Propane-1,2-diol + NADP+  (cytosol)
   Genes: k141_104_57
   MetaNetX MNXR103108

119. Phosphopentomutase (PPM), EC 5.4.2.2, 5.4.2.7
   Alpha-D-Ribose 1-phosphate <=> Alpha-D-Ribose 5-phosphate  (cytosol)
   Genes: k141_107_168 or k141_33_6
   MetaNetX MNXR103115

120. Ribose 5-phosphate phosphatase (R5PP)
   H2O + Alpha-D-Ribose 5-phosphate => Phosphate + D-Ribose  (cytosol)
   Genes: k141_43_36 or k141_72_2
   MetaNetX MNXR103410

121. Ribokinase (RBK), EC 2.7.1.15
   ATP + D-Ribose => ADP + H+ + Alpha-D-Ribose 5-phosphate  (cytosol)
   Genes: k141_4_274
   MetaNetX MNXR103431

122. L-rhamnose isomerase (RMI), EC 5.3.1.14
   L-Rhamnose <=> L-Rhamnulose  (cytosol)
   Genes: k141_72_416
   Rhea 23160, 23161; KEGG R02437; MetaNetX MNXR104038

123. Rhamnulokinase (RMK), EC 2.7.1.5
   ATP + L-Rhamnulose => ADP + H+ + L-Rhamnulose 1-phosphate  (cytosol)
   Genes: k141_72_415
   Rhea 20117, 20118; KEGG R03014; MetaNetX MNXR104039

124. Sucrose hydrolyzing enzyme (SUCR), EC 2.4.1.10, 2.4.1.4, 2.4.1.9, 3.2.1.10, 3.2.1.20, 3.2.1.26, 3.2.1.48
   H2O + Sucrose => D-Fructose + D-Glucose  (cytosol)
   Genes: k141_43_44 or k141_70_77
   KEGG R00801, R06087; MetaNetX MNXR104638

125. UDPglucose 4-epimerase (UDPG4E), EC 5.1.3.2
   UDPglucose <=> UDPgalactose  (cytosol)
   Genes: k141_114_130 or k141_96_133 or k141_96_188 or k141_96_213 or k141_96_230
   Rhea 22168, 22169; KEGG R00291; MetaNetX MNXR143428

126. UDP-D-glucuronate pyrophosphohydrolase (periplasm) (UGLCURPpp)
   H2O + UDP-D-glucuronate => D-Glucuronate 1-phosphate + 2 H+ + UMP  (periplasm)
   Genes: k141_120_33
   Rhea 29559, 29560; MetaNetX MNXR105055

127. Glucuronate 1-phosphate phosphatase (periplasm) (GUR1PPpp)
   D-Glucuronate 1-phosphate + H2O => D-Glucuronate + Phosphate  (periplasm)
   MetaNetX MNXR100480

128. Acyl-CoA dehydrogenase (pentanoyl-CoA) (VCOAD)
   FAD + Pentanoyl-CoA <=> FADH2 + Pent-2-enoyl-CoA  (cytosol)
   Genes: k141_70_24
   Rhea 43456, 43457; MetaNetX MNXR105196

129. Xylose isomerase (XYLI1), EC 5.3.1.5
   D-Xylose <=> D-Xylulose  (cytosol)
   Genes: k141_35_145
   Rhea 22816, 22817; KEGG R01432; MetaNetX MNXR105253

130. Xylulokinase (XYLK), EC 2.7.1.17
   ATP + D-Xylulose => ADP + H+ + D-Xylulose 5-phosphate  (cytosol)
   Genes: k141_35_146 or k141_68_9 or k141_9_15
   Rhea 10964, 10965; KEGG R01639; MetaNetX MNXR105255

131. Phenylacetate-CoA ligase (PACCOAL), EC 6.2.1.30
   ATP + CoA + Phenylacetic acid => AMP + Phenylacetyl-CoA + Diphosphate  (cytosol)
   Genes: k141_96_167
   Rhea 20956, 20957; KEGG R02539; MetaNetX MNXR102315

132. Phenylacetyl-CoA thioesterase (PACOAT)
   H2O + Phenylacetyl-CoA => CoA + H+ + Phenylacetic acid  (cytosol)